# Arginine and proline metabolism - Dehalococcoides mccartyi 195
KEGG pathway det00330
Organism: Dehalococcoides mccartyi 195 (Prokaryotes > Bacteria > Chloroflexota > Dehalococcoides)
Projected from a reference pathway through KEGG orthologs, so not all of it need apply to this organism.
Class: Metabolism > Amino acid metabolism

## Proline biosynthesis, glutamate => proline (module M00015, complete in this genome)
1) L-Glutamate => L-Glutamyl 5-phosphate. ATP + L-Glutamate <=> ADP + L-Glutamyl 5-phosphate (R00239, EC 2.7.2.11). Catalysed by glutamate 5-kinase: proB (DET1282).
2) L-Glutamyl 5-phosphate => L-Glutamate 5-semialdehyde. L-Glutamate 5-semialdehyde + Orthophosphate + NADP+ <=> L-Glutamyl 5-phosphate + NADPH + H+ (R03313, EC 1.2.1.41). Catalysed by glutamate-5-semialdehyde dehydrogenase: proA (DET1288).
3) L-Glutamate 5-semialdehyde <=> (S)-1-Pyrroline-5-carboxylate. L-Glutamate 5-semialdehyde <=> (S)-1-Pyrroline-5-carboxylate + H2O (R03314). Non-enzymatic.
4) (S)-1-Pyrroline-5-carboxylate <=> L-Proline. L-Proline + NADP+ <=> (S)-1-Pyrroline-5-carboxylate + NADPH + H+ (R01251, EC 1.5.1.2). Catalysed by pyrroline-5-carboxylate reductase: proC (DET0193).

## Further reactions
(S)-1-Pyrroline-5-carboxylate <=> L-Proline. L-Proline + NAD+ <=> (S)-1-Pyrroline-5-carboxylate + NADH + H+ (R01248, EC 1.5.1.2). Catalysed by pyrroline-5-carboxylate reductase: proC.
L-1-Pyrroline-3-hydroxy-5-carboxylate => Hydroxyproline. Hydroxyproline + NAD+ <=> L-1-Pyrroline-3-hydroxy-5-carboxylate + NADH + H+ (R03291, EC 1.5.1.2). Catalysed by pyrroline-5-carboxylate reductase: proC.
L-1-Pyrroline-3-hydroxy-5-carboxylate => Hydroxyproline. Hydroxyproline + NADP+ <=> L-1-Pyrroline-3-hydroxy-5-carboxylate + NADPH + H+ (R03293, EC 1.5.1.2). Catalysed by pyrroline-5-carboxylate reductase: proC.

## Modules complete in this genome
Proline biosynthesis, glutamate => proline (M00015)
